Peptide metabolism in Roseburia inulinivorans DSM 16841
Subsystem of Roseburia inulinivorans DSM 16841 (cgj-tang/MAMBO_MCMC_run), a genome-scale metabolic model of Roseburia inulinivorans DSM 16841. It holds 15 reactions and 2 genes.
The model file names no subsystems; reactions are grouped by the subsystem or pathway that their identifiers have in BiGG, VMH, KEGG or MetaCyc, so a group may be only a fragment of its pathway.

- L-alanyl-L-aspartate + Water <-> L-alanine + L-aspartate(1-) in the cytosol. Hydrolysis of L-alanyl-L-aspartate (EC 3.4.11.23), encoded by 0000000.0.peg.1855 [g74] or 0000000.0.peg.1910 [g75].
- L-alanyl-L-glutamine + Water <-> L-alanine + L-glutamine in the cytosol. Hydrolysis of L-alanyl-L-glutamine (EC 3.4.11.23), encoded by 0000000.0.peg.1855 [g74] or 0000000.0.peg.1910 [g75].
- L-alanyl-L-glutamate + Water <-> L-alanine + L-glutamate(1-) in the cytosol. Hydrolysis of L-alanyl-L-glutamate (EC 3.4.11.23), encoded by 0000000.0.peg.1855 [g74] or 0000000.0.peg.1910 [g75].
- L-alanylglycine + Water <-> L-alanine + Glycine in the cytosol. Hydrolysis of L-alanylglycine (EC 3.4.11.23), encoded by 0000000.0.peg.1855 [g74] or 0000000.0.peg.1910 [g75].
- L-alanyl-L-histidine + Water <-> L-alanine + L-histidine in the cytosol. Hydrolysis of L-alanyl-L-histidine (EC 3.4.11.23), encoded by 0000000.0.peg.1855 [g74] or 0000000.0.peg.1910 [g75].
- L-alanyl-L-leucine + Water <-> L-alanine + L-leucine in the cytosol. Hydrolysis of L-alanyl-L-leucine (EC 3.4.11.23), encoded by 0000000.0.peg.1855 [g74] or 0000000.0.peg.1910 [g75].
- L-alanyl-L-threonine + Water <-> L-alanine + L-threonine in the cytosol. Hydrolysis of L-alanyl-L-threonine (EC 3.4.11.23), encoded by 0000000.0.peg.1855 [g74] or 0000000.0.peg.1910 [g75].
- Water + L-methionyl-L-alanine <-> L-alanine + L-methionine in the cytosol. Hydrolysis of L-methionyl-L-alanine (EC 3.4.11.23), encoded by 0000000.0.peg.1855 [g74] or 0000000.0.peg.1910 [g75].
- Glycyl-L-methionine + Water <-> Glycine + L-methionine in the cytosol. Hydrolysis of Glycyl-L-methionine (EC 3.4.11.23), encoded by 0000000.0.peg.1855 [g74] or 0000000.0.peg.1910 [g75].
- Glycyl-L-asparagine + Water <-> L-asparagine + Glycine in the cytosol. Hydrolysis of Glycyl-L-asparagine (EC 3.4.11.23), encoded by 0000000.0.peg.1855 [g74] or 0000000.0.peg.1910 [g75].
- Glycyl-L-aspartate + Water <-> L-aspartate(1-) + Glycine in the cytosol. Hydrolysis of Glycyl-L-aspartate (EC 3.4.11.23), encoded by 0000000.0.peg.1855 [g74] or 0000000.0.peg.1910 [g75].
- Glycyl-L-glutamine + Water <-> L-glutamine + Glycine in the cytosol. Hydrolysis of Glycyl-L-glutamine (EC 3.4.11.23), encoded by 0000000.0.peg.1855 [g74] or 0000000.0.peg.1910 [g75].
- Glycyl-L-glutamate + Water <-> L-glutamate(1-) + Glycine in the cytosol. Hydrolysis of Glycyl-L-glutamate (EC 3.4.11.23), encoded by 0000000.0.peg.1855 [g74] or 0000000.0.peg.1910 [g75].
- Glycyl-L-tyrosine + Water <-> Glycine + L-tyrosine in the cytosol. Hydrolysis of Glycyl-L-tyrosine (EC 3.4.11.23), encoded by 0000000.0.peg.1855 [g74] or 0000000.0.peg.1910 [g75].
- Gly-Cys + Water -> L-cysteine + Glycine in the cytosol. Gly-Cys aminopeptidase, encoded by 0000000.0.peg.1855 [g74] or 0000000.0.peg.1910 [g75].